Pathway: Lysine biosynthesis - Listeria monocytogenes L99 (serotype 4a)
KEGG pathway lml00300
Organism: Listeria monocytogenes L99 (serotype 4a) (Prokaryotes > Bacteria > Bacilli > Listeria)
The steps and any description are KEGG's general ones. This genome's genes are matched to them by orthology.
Class: Metabolism > Amino acid metabolism

Lysine biosynthesis, acetyl-DAP pathway, aspartate => lysine (module M00525, complete in this genome)
(1) L-Aspartate => 4-Phospho-L-aspartate. ATP + L-Aspartate <=> ADP + 4-Phospho-L-aspartate (R00480, EC 2.7.2.4). Catalysed by aspartate kinase: lmo4a_1215, dapG (lmo4a_1494), lmo4a_2377.
(2) 4-Phospho-L-aspartate => L-Aspartate 4-semialdehyde. L-Aspartate 4-semialdehyde + Orthophosphate + NADP+ <=> 4-Phospho-L-aspartate + NADPH + H+ (R02291, EC 1.2.1.11). Catalysed by aspartate-semialdehyde dehydrogenase: asd (lmo4a_1495).
(3) L-Aspartate 4-semialdehyde => (2S,4S)-4-Hydroxy-2,3,4,5-tetrahydrodipicolinate. L-Aspartate 4-semialdehyde + Pyruvate <=> (2S,4S)-4-Hydroxy-2,3,4,5-tetrahydrodipicolinate + H2O (R10147, EC 4.3.3.7). Catalysed by 4-hydroxy-tetrahydrodipicolinate synthase: dapA (lmo4a_1493).
(4) (2S,4S)-4-Hydroxy-2,3,4,5-tetrahydrodipicolinate => 2,3,4,5-Tetrahydrodipicolinate. 2,3,4,5-Tetrahydrodipicolinate + NAD+ + H2O <=> (2S,4S)-4-Hydroxy-2,3,4,5-tetrahydrodipicolinate + NADH + H+ (R04198, EC 1.17.1.8). Catalysed by 4-hydroxy-tetrahydrodipicolinate reductase: dapB (lmo4a_1964). Alternatively: 2,3,4,5-Tetrahydrodipicolinate + NADP+ + H2O <=> (2S,4S)-4-Hydroxy-2,3,4,5-tetrahydrodipicolinate + NADPH + H+ (R04199, EC 1.17.1.8). Catalysed by 4-hydroxy-tetrahydrodipicolinate reductase: dapB.
(5) 2,3,4,5-Tetrahydrodipicolinate => N-Acetyl-L-2-amino-6-oxopimelate. 2,3,4,5-Tetrahydrodipicolinate + Acetyl-CoA + H2O <=> N-Acetyl-L-2-amino-6-oxopimelate + CoA (R04364, EC 2.3.1.89). Catalysed by tetrahydrodipicolinate N-acetyltransferase: lmo4a_1027.
(6) N-Acetyl-L-2-amino-6-oxopimelate => N6-Acetyl-LL-2,6-diaminoheptanedioate. N6-Acetyl-LL-2,6-diaminoheptanedioate + 2-Oxoglutarate <=> N-Acetyl-L-2-amino-6-oxopimelate + L-Glutamate (R04467, EC 2.6.1.-). Catalysed by aminotransferase: lmo4a_1022.
(7) N6-Acetyl-LL-2,6-diaminoheptanedioate <=> LL-2,6-Diaminoheptanedioate. N6-Acetyl-LL-2,6-diaminoheptanedioate + H2O <=> Acetate + LL-2,6-Diaminoheptanedioate (R02733, EC 3.5.1.47). Catalysed by N-acetyldiaminopimelate deacetylase: lmo4a_1028.
(8) LL-2,6-Diaminoheptanedioate <=> meso-2,6-Diaminoheptanedioate (R02735, EC 5.1.1.7). Catalysed by diaminopimelate epimerase: dapF (lmo4a_2069).
(9) meso-2,6-Diaminoheptanedioate => L-Lysine. meso-2,6-Diaminoheptanedioate <=> L-Lysine + CO2 (R00451, EC 4.1.1.20). Catalysed by diaminopimelate decarboxylase: lysA (lmo4a_2009).

Lysine biosynthesis, succinyl-DAP pathway, aspartate => lysine (module M00016, partly present)
(1) L-Aspartate => 4-Phospho-L-aspartate. Reaction R00480 (lmo4a_1215, dapG, lmo4a_2377), as in step 1 of module M00525.
(2) 4-Phospho-L-aspartate => L-Aspartate 4-semialdehyde. Reaction R02291 (asd), as in step 2 of module M00525.
(3) L-Aspartate 4-semialdehyde => (2S,4S)-4-Hydroxy-2,3,4,5-tetrahydrodipicolinate. Reaction R10147 (dapA), as in step 3 of module M00525.
(4) (2S,4S)-4-Hydroxy-2,3,4,5-tetrahydrodipicolinate => 2,3,4,5-Tetrahydrodipicolinate. Reaction R04198 (dapB), as in step 4 of module M00525. Alternatively: Reaction R04199 (dapB), as in step 4 of module M00525.
(5) 2,3,4,5-Tetrahydrodipicolinate => N-Succinyl-2-L-amino-6-oxoheptanedioate. Reaction R04365. No gene is listed for this step.
(6) N-Succinyl-2-L-amino-6-oxoheptanedioate <=> N-Succinyl-LL-2,6-diaminoheptanedioate. N-Succinyl-LL-2,6-diaminoheptanedioate + 2-Oxoglutarate <=> N-Succinyl-2-L-amino-6-oxoheptanedioate + L-Glutamate (R04475, EC 2.6.1.17). Catalysed by acetylornithine/N-succinyldiaminopimelate aminotransferase: argD (lmo4a_1649).
(7) N-Succinyl-LL-2,6-diaminoheptanedioate => LL-2,6-Diaminoheptanedioate. N-Succinyl-LL-2,6-diaminoheptanedioate + H2O <=> Succinate + LL-2,6-Diaminoheptanedioate (R02734, EC 3.5.1.18). Catalysed by succinyl-diaminopimelate desuccinylase: dapE (lmo4a_0286), pepV (lmo4a_1680).
(8) LL-2,6-Diaminoheptanedioate <=> meso-2,6-Diaminoheptanedioate. Reaction R02735 (dapF), as in step 8 of module M00525.
(9) meso-2,6-Diaminoheptanedioate => L-Lysine. Reaction R00451 (lysA), as in step 9 of module M00525.

Further reactions
- meso-2,6-Diaminoheptanedioate => UDP-N-acetylmuramoyl-L-alanyl-gamma-D-glutamyl-meso-2,6-diaminopimelate. ATP + UDP-N-acetylmuramoyl-L-alanyl-D-glutamate + meso-2,6-Diaminoheptanedioate <=> ADP + Orthophosphate + UDP-N-acetylmuramoyl-L-alanyl-gamma-D-glutamyl-meso-2,6-diaminopimelate (R02788, EC 6.3.2.13). Catalysed by UDP-N-acetylmuramoyl-L-alanyl-D-glutamate--2,6-diaminopimelate ligase: murE (lmo4a_2087).
- UDP-N-acetylmuramoyl-L-alanyl-gamma-D-glutamyl-meso-2,6-diaminopimelate => UDP-N-acetylmuramoyl-L-alanyl-D-glutamyl-6-carboxy-L-lysyl-D-alanyl-D-alanine. ATP + UDP-N-acetylmuramoyl-L-alanyl-gamma-D-glutamyl-meso-2,6-diaminopimelate + D-Alanyl-D-alanine <=> ADP + Orthophosphate + UDP-N-acetylmuramoyl-L-alanyl-D-glutamyl-6-carboxy-L-lysyl-D-alanyl-D-alanine (R04617, EC 6.3.2.10). Catalysed by UDP-N-acetylmuramoyl-tripeptide--D-alanyl-D-alanine ligase: murF (lmo4a_0867).
- L-Homoserine <=> L-Aspartate 4-semialdehyde. L-Homoserine + NAD+ <=> L-Aspartate 4-semialdehyde + NADH + H+ (R01773, EC 1.1.1.3). Catalysed by homoserine dehydrogenase: hom (lmo4a_2549).
- L-Homoserine <=> L-Aspartate 4-semialdehyde. L-Homoserine + NADP+ <=> L-Aspartate 4-semialdehyde + NADPH + H+ (R01775, EC 1.1.1.3). Catalysed by homoserine dehydrogenase: hom.

Modules complete in this genome
- Lysine biosynthesis, acetyl-DAP pathway, aspartate => lysine (M00525)
